One subsystem of M_tuberculosis_iNJ661m (ankueken/network_reduction_by_balanced_complexes), a genome-scale metabolic model of an organism or community that the file does not name: 4 reactions.
The model file names no subsystems; reactions are grouped by the subsystem or pathway that their identifiers have in BiGG, VMH, KEGG or MetaCyc, so a group may be only a fragment of its pathway.

reaction | equation | compartment | EC | gene rule | PMID
Hydroxymethylpyrimidine kinase (CTP) | 4-Amino-5-hydroxymethyl-2-methylpyrimidine + CTP C9H12N3O14P3 → 4-Amino-2-methyl-5-phosphomethylpyrimidine + CDP C9H12N3O11P2 + H+ | cytosol | - | - | -
Hydroxymethylpyrimidine kinase (UTP) | 4-Amino-5-hydroxymethyl-2-methylpyrimidine + UTP C9H11N2O15P3 → 4-Amino-2-methyl-5-phosphomethylpyrimidine + H+ + UDP C9H11N2O12P2 | cytosol | - | - | -
Hydroxymethylpyrimidine kinase (GTP) | 4-Amino-5-hydroxymethyl-2-methylpyrimidine + GTP C10H12N5O14P3 → 4-Amino-2-methyl-5-phosphomethylpyrimidine + GDP C10H12N5O11P2 + H+ | cytosol | - | - | -
Phosphopantothenate-cysteine ligase | D-4'-Phosphopantothenate + CTP C9H12N3O14P3 + L-Cysteine → N-((R)-4-Phosphopantothenoyl)-L-cysteine + CDP C9H12N3O11P2 + H+ + Phosphate | cytosol | 6.3.2.5 | - | -

Subsystem: Vitamins and Cofactor Biosynthesis